One subsystem of 699246.3 (emmamglass/ProbioticsAndWomensHealth), a genome-scale metabolic model of Mageeibacillus indolicus UPII9-5: 10 reactions and 15 genes.
The model file names no subsystems; reactions are grouped by the subsystem or pathway that their identifiers have in BiGG, VMH, KEGG or MetaCyc, so a group may be only a fragment of its pathway.
Identifiers like sper:EW093_11835 are KEGG genes, often of other species, which seem to stand in for this genome's matching genes.

reaction | equation | compartment | EC | gene rule | PMID
N-Succinyl-LL-2,6-diaminoheptanedioate amidohydrolase | N-Succinyl-L-2,6-diaminopimelate + H2O ⇌ LL-2,6-Diaminopimelate + Succinate | cytosol | 3.5.1.18 | sper:EW093_11835 or clo:HMPREF0868_1041 | -
N6-Acetyl-LL-2,6-diaminoheptanedioate amidohydrolase | N-acetyl-LL-2,6-diaminopimelate + H2O ⇌ LL-2,6-Diaminopimelate + Acetate | cytosol | 3.5.1.47 | tap:GZ22_06080 | -
LL-2,6-Diaminoheptanedioate 2-epimerase | LL-2,6-Diaminopimelate ⇌ meso-2,6-Diaminopimelate | cytosol | 5.1.1.7 | - | -
Udp-N-Acetylmuramoyl-L-Alanyl-D-Glutamate:(L)-Meso-2,6-Diaminoheptanedioate Gamma-Ligase (Adp-Forming) | meso-2,6-Diaminopimelate + ATP + UDP-N-acetylmuramoyl-L-alanyl-D-glutamate → UDP-N-acetylmuramoyl-L-alanyl-D-gamma-glutamyl-meso-2-6-diaminopimelate + ADP + Phosphate + H+ | cytosol | 6.3.2.13 | clo:HMPREF0868_0484 or smur:BWP33_05770 | -
UDP-N-acetylmuramoyl-L-alanyl-D-glutamyl-meso-2,6-diaminopimeloyl-D-alanyl-D-alanine synthetase | Ala-Ala + UDP-N-acetylmuramoyl-L-alanyl-D-gamma-glutamyl-meso-2-6-diaminopimelate + ATP ⇌ UDP-N-acetylmuramoyl-L-alanyl-D-glutamyl-6-carboxy-L-lysyl-D-alanyl- D-alanine + ADP + Phosphate + H+ | cytosol | 6.3.2.10, 6.3.2.15 | hmo:HM1_1592 or slac:SKTS_14590 or clo:HMPREF0868_0338 | -
DAP-decarboxylase | H+ + meso-2,6-Diaminopimelate → CO2 + L-Lysine | cytosol | 4.1.1.20 | - | -
N6-(L-1,3-Dicarboxypropyl)-L-Lysine:Nad+ Oxidoreductase (L-Lysine-Forming) | Saccharopine + H2O + NAD ⇌ L-Lysine + NADH + 2-Oxoglutarate + H+ | cytosol | 1.5.1.7 | clo:HMPREF0868_0009 | -
2-Aminoadipic Aminotransferase | 2-Oxoglutarate + L-2-Aminoadipate ⇌ L-Glutamate + 2-Oxoadipate | cytosol | 2.6.1.39 | thc:TCCBUS3UF1_7310 or cazo:G3A45_01270 or eac:EAL2_c09840 or kbs:EPA93_25850 | -
Acetyl-L,L-diaminopimelate aminotransferase | N-acetyl-LL-2,6-diaminopimelate + 2-Oxoglutarate ⇌ L-2-Acetamido-6-oxopimelate + L-Glutamate | cytosol | 2.6.1.- | clo:HMPREF0868_0443 or sale:EPH95_01990 | -
Acetyl-CoA:L-2,3,4,5-tetrahydrodipicolinate N2-acetyltransferase | H2O + Acetyl-CoA + tetrahydrodipicolinate ⇌ L-2-Acetamido-6-oxopimelate + CoA | cytosol | 2.3.1.89 | - | -

Subsystem: Lysine biosynthesis